# DNA replication - Halorhabdus sp. SVX81
KEGG pathway hasv03030
Organism: Halorhabdus sp. SVX81 (Prokaryotes > Archaea > Methanobacteriota > Halorhabdus)
Projected from a reference pathway through KEGG orthologs, so not all of it need apply to this organism.
Class: Genetic Information Processing > Replication and repair

A complex network of interacting proteins and enzymes is required for DNA replication. Generally, DNA replication follows a multistep enzymatic pathway. At the DNA replication fork, a DNA helicase (DnaB or MCM complex) precedes the DNA synthetic machinery and unwinds the duplex parental DNA in cooperation with the SSB or RPA. On the leading strand, replication occurs continuously in a 5 to 3 direction, whereas on the lagging strand, DNA replication occurs discontinuously by synthesis and joining of short Okazaki fragments. In prokaryotes, the leading strand replication apparatus consists of a DNA polymerase (pol III core), a sliding clamp (beta), and a clamp loader (gamma delta complex). The DNA primase (DnaG) is needed to form RNA primers. Normally, during replication of the lagging-strand DNA template, an RNA primer is removed either by an RNase H or by the 5 to 3 exonuclease activity of DNA pol I, and the DNA ligase joins the Okazaki fragments. In eukaryotes, three DNA polymerases (alpha, delta, and epsilon) have been identified. DNA primase forms a permanent complex with DNA polymerase alpha. PCNA and RFC function as a clamp and a clamp loader. FEN 1 and RNase H1 remove the RNA from the Okazaki fragments and DNA ligase I joins the DNA.

Genes
  ligA (SVXHr_0973): DNA ligase (NAD+) [K01972; EC 6.5.1.2]
  dnaG (SVXHr_1524): DNA primase [K02316; EC 2.7.7.101]
  polB1 (SVXHr_1208): DNA polymerase, archaea type [K02319; EC 2.7.7.7]
  polB2 (SVXHr_2532): DNA polymerase, archaea type [K02319; EC 2.7.7.7]
  polC (SVXHr_2893): DNA polymerase II large subunit [K02322; EC 2.7.7.7]
  hys2 (SVXHr_0004): DNA polymerase II small subunit [K02323; EC 2.7.7.7]
  priS (SVXHr_1826): DNA primase small subunit [K02683; EC 2.7.7.102]
  rnhA (SVXHr_0407): ribonuclease HI [K03469; EC 3.1.26.4]
  rnhB (SVXHr_0634): ribonuclease HII [K03470; EC 3.1.26.4]
  fen1 (SVXHr_2053): flap endonuclease-1 [K04799; EC 3.1.-.-]
  rfcL (SVXHr_1572): replication factor C large subunit [K04800]
  holB (SVXHr_2541): replication factor C small subunit [K04801]
  holB2 (SVXHr_2567): replication factor C small subunit [K04801]
  dnaN (SVXHr_2864): proliferating cell nuclear antigen [K04802]
  rpa1-2 (SVXHr_2330): replication factor A1 [K07466]
  mcm2 (SVXHr_2412): replicative DNA helicase Mcm [K10726; EC 5.6.2.3]
  dna2 (SVXHr_1119): DNA replication ATP-dependent helicase/nuclease Dna2 [K10742; EC 5.6.2.3, 3.1.-.-]
  pri2 (SVXHr_2862): DNA primase large subunit [K18882]
